tetrapyrrole biosynthesis I (from glutamate) in an organism or community that the file does not name
Subsystem of DF (cumbof/muODE), a genome-scale metabolic model of an organism or community that the file does not name. It holds 3 reactions and 3 genes.

reaction | equation | compartment | EC | gene rule | PMID
porphobilinogen:(4-[2-carboxyethyl]-3-[carboxymethyl]pyrrol-2-yl)methyltransferase (hydrolysing) | H2O + 4 Porphobilinogen → 4 NH3 + Hydroxymethylbilane | cytosol | 2.5.1.61 | CP102279_1_870 | -
Hydroxymethylbilane hydro-lyase(cyclizing) | Hydroxymethylbilane ⇌ H2O + UroporphyrinogenIII | cytosol | 4.2.1.75 | CP102279_1_871 | -
L-Glutamate:tRNA(Glu) ligase (AMP-forming) | ATP + L-Glutamate + tRNA-Glu → PPi + H+ + AMP + L-Glutamyl-tRNA-Glu | cytosol | 6.1.1.17 | CP102279_1_1742 | -

Genes: CP102279_1_870, CP102279_1_871, CP102279_1_1742